# Cardiolipin Biosynthesis CL(14:0(3-OH)/14:0(3-OH)/14:0(3-OH)/14:0(3-OH)) (SMP0671862)

Organism: actinobacillus succinogenes 130Z
Category: Metabolite Pathway / Metabolic
Propagated by homology from SMP0631230

## Summary
Phospholipids are membrane components in E. coli. The major phospholipids of E. coli are phosphatidylethanolamine, phosphatidylglycerol, and cardiolipin. All phospholipids contain sn-glycerol-3-phosphate esterified with fatty acids at the sn-1 and sn-2 positions. The reaction starts from a glycerone phosphate (dihydroxyacetone phosphate) produced in glycolysis. The glycerone phosphate is transformed into an sn-glycerol 3-phosphate (glycerol 3 phosphate) by NADPH-driven glycerol-3-phosphate dehydrogenase. sn-Glycerol 3-phosphate is transformed to a 1-acyl-sn-glycerol 3-phosphate (lysophosphatidic acid). This can be achieved by an sn-glycerol-3-phosphate acyltransferase that interacts either with a long-chain acyl-CoA or with an acyl-[acp]. The 1-acyl-sn-glycerol 3-phosphate is transformed into a 1,2-diacyl-sn-glycerol 3-phosphate (phosphatidic acid) through a 1-acylglycerol-3-phosphate O-acyltransferase. This compound is then converted into a CPD-diacylglycerol through a CTP phosphatidate cytididyltransferase. CPD-diacylglycerol can be transformed either into an L-1-phosphatidylserine or an L-1-phosphatidylglycerol-phosphate through a phosphatidylserine synthase or a phosphatidylglycerophosphate synthase, respectively. The L-1-phosphatidylserine transforms into L-1-phosphatidylethanolamine through a phosphatidylserine decarboxylase. On the other hand, L-1-phosphatidylglycerol-phosphate gets transformed into an L-1-phosphatidyl-glycerol through a phosphatidylglycerophosphatase. These 2 products combine to produce a cardiolipin and an ethanolamine. The L-1 phosphatidyl-glycerol can also interact with cardiolipin synthase resulting in a glycerol and a cardiolipin.